Published model iMB745: Sulfur metabolism
Organism: Methanosarcina acetivorans C2A
1 reaction and 1 gene.
The model file names no subsystems; reactions are grouped by the subsystem or pathway that their identifiers have in BiGG, VMH, KEGG or MetaCyc, so a group may be only a fragment of its pathway.

1. Aminoacetaldehyde oxidation
   aacald + h2o + nad -> gly + 2 h + nadh  (cytoplasm)
   Genes: MA_RS15015 [MA2860]